propanoate fermentation to 2-methylbutanoate in an organism or community that the file does not name
Subsystem of 1_base (AuReMe/MeneVal), a genome-scale metabolic model of an organism or community that the file does not name. It holds 3 reactions and 6 genes.

- 2-methylacetoacetyl-CoA + coenzyme A <-> propanoyl-CoA + acetyl-CoA in the cytosol. Probable 3-ketoacyl-CoA thiolase, encoded by (c2767) or (c4792) or (c2887).
- acetyl-CoA + propanoate <-> acetate + propanoyl-CoA in the cytosol. Putative propionate CoA-transferase, encoded by (c2089) or (c5024).
- (2S,3S)-3-hydroxy-2-methylbutanoyl-CoA <-> H2O + (E)-2-methylcrotonoyl-CoA in the cytosol. tiglyl-CoA hydratase, encoded by c5023.

Genes: c2767, c4792, c2887, c2089, c5024, c5023